Chondroitin / heparan sulfate biosynthesis in Homo sapiens
Subsystem of EC_HMR (SysBioChalmers/EnzymeConstrained_humanModels), a genome-scale metabolic model of Homo sapiens. It holds 3 reactions.
The model file names no subsystems; reactions are grouped by the subsystem or pathway that their identifiers have in BiGG, VMH, KEGG or MetaCyc, so a group may be only a fragment of its pathway.

- chondroitin sulfate C (GalNAc6S-GlcA) and D (GlcNAc6S-GlcA2S), precursor 1 + 2 PAPS -> chondroitin sulfate E (GalNAc4,6diS-GlcA), precursor 2 + 2 PAP in the Golgi apparatus. HMR_7490, no gene assigned.
- chondroitin sulfate A (GalNAc4S-GlcA) and B (IdoA2S-GalNAc4S), precursor 3 -> chondroitin sulfate B (IdoA2S-GalNAc4S), precursor 4 in the Golgi apparatus. HMR_7497, no gene assigned.
- chondroitin sulfate E (GalNAc4,6diS-GlcA), precursor 5b + PAPS -> chondroitin sulfate E (GalNAc4,6diS-GlcA) proteoglycan + PAP in the Golgi apparatus. HMR_7554, no gene assigned.